Cardiolipin Biosynthesis CL(14:0/22:5(7Z,10Z,13Z,16Z,19Z)/18:1(9Z)/22:5(7Z,10Z,13Z,16Z,19Z)) (SMP0221204, PW222897)

Organism: Homo sapiens
Category: Metabolite Pathway / Metabolic

Summary
Cardiolipin (CL) is an important component of the inner mitochondrial membrane where it constitutes about 20% of the total lipid composition. It is essential for the optimal function of numerous enzymes that are involved in mitochondrial energy metabolism (Wikipedia). Cardiolipin biosynthesis occurs mainly in the mitochondria, but there also exists an alternative synthesis route for CDP-diacylglycerol that takes place in the endoplasmic reticulum. This second route may supplement this pathway. All membrane-localized enzymes are coloured dark green in the image. First, dihydroxyacetone phosphate (or glycerone phosphate) from glycolysis is used by the cytosolic enzyme glycerol-3-phosphate dehydrogenase [NAD(+)] to synthesize sn-glycerol 3-phosphate. Second, the mitochondrial outer membrane enzyme glycerol-3-phosphate acyltransferase esterifies an acyl-group to the sn-1 position of sn-glycerol 3-phosphate to form 1-acyl-sn-glycerol 3-phosphate (lysophosphatidic acid or LPA). Third, the enzyme 1-acyl-sn-glycerol-3-phosphate acyltransferase converts LPA into phosphatidic acid (PA or 1,2-diacyl-sn-glycerol 3-phosphate) by esterifying an acyl-group to the sn-2 position of the glycerol backbone. PA is then transferred to the inner mitochondrial membrane to continue cardiolipin synthesis. Fourth, magnesium-dependent phosphatidate cytidylyltransferase catalyzes the conversion of PA into CDP-diacylglycerol. Fifth, CDP-diacylglycerol--glycerol-3-phosphate 3-phosphatidyltransferase synthesizes phosphatidylglycerophosphate (PGP). Sixth, phosphatidylglycerophosphatase and protein-tyrosine phosphatase dephosphorylates PGP to form phosphatidylglycerol (PG). Last, cardiolipin synthase catalyzes the synthesis of cardiolipin by transferring a phosphatidyl group from a second CDP-diacylglycerol to PG. It requires a divalent metal cation cofactor.

Proteins
Glycerol-3-phosphate dehydrogenase [NAD(+)], cytoplasmic (GPD1, P21695); 1-Acyl-sn-glycerol-3-phosphate acyltransferase epsilon (AGPAT5, Q9NUQ2); Phosphatidate cytidylyltransferase 2 (CDS2, O95674); CDP-diacylglycerol--glycerol-3-phosphate 3-phosphatidyltransferase, mitochondrial (PGS1, Q32NB8); Phosphatidylglycerophosphatase and protein-tyrosine phosphatase 1 (PTPMT1, Q8WUK0); Cardiolipin synthase (CRLS1, Q9UJA2); Glycerol-3-phosphate acyltransferase

Genes in the diagram
GPAM

Metabolites
CDP-DG(14:0/18:1(9Z)); Coenzyme A; Cytidine monophosphate; Cytidine triphosphate; Dihydroxyacetone phosphate; Glycerol 3-phosphate; Hydrogen Ion; LysoPA(14:0/0:0); NAD; NADH; Oleoyl-CoA; PA(14:0/18:1(9Z)); PG(16:0/16:0); PGP(14:0/18:1(9Z)); Phosphate; Pyrophosphate; Tetradecanoyl-CoA ; Water

Reactions among these elements
1. Dihydroxyacetone phosphate + NADH => Glycerol 3-phosphate + NAD; catalysed by Glycerol-3-phosphate dehydrogenase [NAD(+)], cytoplasmic (GPD1)
2. CDP-DG(14:0/18:1(9Z)) + Glycerol 3-phosphate => PGP(14:0/18:1(9Z)) + Cytidine monophosphate; catalysed by CDP-diacylglycerol--glycerol-3-phosphate 3-phosphatidyltransferase, mitochondrial
3. Tetradecanoyl-CoA  + Glycerol 3-phosphate => Coenzyme A + LysoPA(14:0/0:0); catalysed by Glycerol-3-phosphate acyltransferase (GPAM), glycerol-3-phosphate acyltransferase
4. LysoPA(14:0/0:0) + Oleoyl-CoA => Coenzyme A + PA(14:0/18:1(9Z)); catalysed by 1-Acyl-sn-glycerol-3-phosphate acyltransferase epsilon

References
PMID 16678169, PMID 21173190, PMID 22409430, PMID 18238778, PMID 24549054, PMID 7772607, PMID 14702039, PMID 17974005